Glutamate metabolism in Toxoplasma gondii ME49
Subsystem of model (BioSystemsUM/merlinv4_paper), a genome-scale metabolic model of Toxoplasma gondii ME49. It holds 4 reactions and 4 genes.
The model file names no subsystems; reactions are grouped by the subsystem or pathway that their identifiers have in BiGG, VMH, KEGG or MetaCyc, so a group may be only a fragment of its pathway.

1. Nicotinamideadeninedinucleotidephosphate+L-Glutamate+H2OH2O<=>H++Nicotinamideadeninedinucleotidephosphate-reduced+Ammonium+2-Oxoglutarate (GLUDy), EC 1.4.1.4, 1.4.1.13, 1.4.1.3
   H2O H2O_H2O + Nicotinamide adenine dinucleotide phosphate_C21H25N7O17P3 + L-Glutamate_C5H8NO4 <-> Ammonium_H4N + Nicotinamide adenine dinucleotide phosphate - reduced_C21H26N7O17P3 + H+_H + 2-Oxoglutarate_C5H4O5  (4)
   Genes: TGME49_293180

2. Nicotinamideadeninedinucleotide+L-Glutamate+H2OH2O<=>H++Ammonium+Nicotinamideadeninedinucleotide-reduced+2-Oxoglutarate (GLUDxi), EC 1.4.1.4, 1.4.1.2, 1.4.1.3
   H2O H2O_H2O + Nicotinamide adenine dinucleotide_C21H26N7O14P2 + L-Glutamate_C5H8NO4 <-> Ammonium_H4N + Nicotinamide adenine dinucleotide - reduced_C21H27N7O14P2 + H+_H + 2-Oxoglutarate_C5H4O5  (4)
   Genes: TGME49_249390

3. ATPC10H12N5O13P3+L-Glutamate+Ammonium=>H++L-Glutamine+Phosphate+ADPC10H12N5O10P2 (GLNS), EC 6.3.1.2
   ATP C10H12N5O13P3_C10H12N5O13P3 + Ammonium_H4N + L-Glutamate_C5H8NO4 -> Phosphate_HO4P + ADP C10H12N5O10P2_C10H12N5O10P2 + H+_H + L-Glutamine_C5H10N2O3  (4)
   Genes: TGME49_273490

4. ATPC10H12N5O13P3+Ammonium+Bicarbonate=>H++Phosphate+ADPC10H12N5O10P2+Carbamoylphosphate (CBPSam), EC 6.3.4.16, 6.3.5.5
   2 ATP C10H12N5O13P3_C10H12N5O13P3 + Bicarbonate_CHO3 + Ammonium_H4N -> Phosphate_HO4P + Carbamoyl phosphate_CH2NO5P + 2 ADP C10H12N5O10P2_C10H12N5O10P2 + 2 H+_H  (4)
   Genes: TGME49_215260

Genes: TGME49_273490, TGME49_293180, TGME49_249390, TGME49_215260